Model Exported from COBRA Toolbox (hongzhonglu/yeast_GEM_multi_omics_analysis): Beta-alanine metabolism
Organism: Saccharomyces cerevisiae S288C
4 reactions and 3 genes.

1. aldehyde dehydrogenase (3-aminopropanal, NAD)
   3-aminopropanal + H2O + NAD → beta-alanine + 2 H+ + NADH  (cytoplasm)
   Genes: HFD1 [YMR110C] or ALD3 [YMR169C] or ALD2 [YMR170C]

2. beta-alanine:2-oxoglutarate aminotransferase
   2-oxoglutarate + beta-alanine ⇌ L-glutamate + 3-oxopropanoate  (cytoplasm)
   Note: metabolites observed in metabolomics data (PR #156)

3. 3-Oxopropanoate:NAD+ oxidoreductase (decarboxylating, CoA-acetylating)
   CoA + NAD + 3-oxopropanoate → acetyl-CoA + CO2 + NADH  (cytoplasm)
   Note: metabolites observed in metabolomics data (PR #156)

4. 3-Oxopropanoate:NADP+ oxidoreductase (decarboxylating, CoA-acetylating)
   CoA + NADP(+) + 3-oxopropanoate → acetyl-CoA + CO2 + NADPH  (cytoplasm)
   Note: metabolites observed in metabolomics data (PR #156)

Genes: HFD1, ALD3, ALD2